Carbon metabolism - Nicotiana tabacum (common tobacco)
KEGG pathway nta01200
Organism: Nicotiana tabacum (common tobacco) (Eukaryotes > Plants > Eudicots > Nightshade family)
The steps and any description are KEGG's general ones. This genome's genes are matched to them by orthology.
Class: Pathway map

Carbon metabolism is the most basic aspect of life. This map presents an overall view of central carbon metabolism, where the number of carbons is shown for each compound denoted by a circle, excluding a cofactor (CoA, CoM, THF, or THMPT) that is replaced by an asterisk. The map contains carbon utilization pathways of glycolysis (map00010), pentose phosphate pathway (map00030), and citrate cycle (map00020), and six known carbon fixation pathways (map00710 and map00720) as well as some pathways of methane metabolism (map00680). The six carbon fixation pathways are: (1) reductive pentose phosphate cycle (Calvin cycle) in plants and cyanobacteria that perform oxygenic photosynthesis, (2) reductive citrate cycle in photosynthetic green sulfur bacteria and some chemolithoautotrophs, (3) 3-hydroxypropionate bi-cycle in photosynthetic green nonsulfur bacteria, two variants of 4-hydroxybutyrate pathways in Crenarchaeota called (4) hydroxypropionate-hydroxybutyrate cycle and (5) dicarboxylate-hydroxybutyrate cycle, and (6) reductive acetyl-CoA pathway in methanogenic bacteria.

Reductive pentose phosphate cycle (Calvin cycle) (module M00165, complete in this genome):
(1) CO2 + D-Ribulose 1,5-bisphosphate => 3-Phospho-D-glycerate. D-Ribulose 1,5-bisphosphate + CO2 + H2O <=> 2 3-Phospho-D-glycerate (R00024, EC 4.1.1.39). Catalysed by ribulose-bisphosphate carboxylase large chain: 107793518, rbcL (800513); ribulose-bisphosphate carboxylase small chain: rbcS (107765795), rbcS (107766567), rbcS (107771723), rbcS (107774398), rbcS (107774399), 107775010, 107775666, rbcS (107785040), rbcS (107785215), rbcS (107791770), rbcS (107802883).
(2) 3-Phospho-D-glycerate <=> 3-Phospho-D-glyceroyl phosphate. ATP + 3-Phospho-D-glycerate <=> ADP + 3-Phospho-D-glyceroyl phosphate (R01512, EC 2.7.2.3). Catalysed by phosphoglycerate kinase: 107783850, 107787830, 107791283, 107798205, 107802987, 107811868, 107813429, 107818768, 107823697.
(3) 3-Phospho-D-glyceroyl phosphate <=> D-Glyceraldehyde 3-phosphate. D-Glyceraldehyde 3-phosphate + Orthophosphate + NAD+ <=> 3-Phospho-D-glyceroyl phosphate + NADH + H+ (R01061, EC 1.2.1.12). Catalysed by glyceraldehyde 3-phosphate dehydrogenase (phosphorylating): 107764636, 107776287, 107786368, GAPC1 (107787153), 107790641, 107811129, GAPC2 (107813294), 107817426, 107827613, 107828122. Alternatively: D-Glyceraldehyde 3-phosphate + Orthophosphate + NADP+ <=> 3-Phospho-D-glyceroyl phosphate + NADPH + H+ (R01063, EC 1.2.1.13). Catalysed by glyceraldehyde-3-phosphate dehydrogenase (NADP+) (phosphorylating): 107767301, 107777241, 107780142, 107796678, 107801158, 107820790.
(4) D-Glyceraldehyde 3-phosphate <=> Glycerone phosphate (R01015, EC 5.3.1.1). Catalysed by triosephosphate isomerase (TIM): 107760622, 107764979, 107769721, 107795534, 107804179, 107806500, 107825621, 107830628.
(5) D-Glyceraldehyde 3-phosphate + Glycerone phosphate <=> D-Fructose 1,6-bisphosphate. D-Fructose 1,6-bisphosphate <=> Glycerone phosphate + D-Glyceraldehyde 3-phosphate (R01068, EC 4.1.2.13). Catalysed by fructose-bisphosphate aldolase, class I: 107759369, 107767559, 107767727, 107768435, 107771489, 107778620, 107781715, 107784214, 107784332, 107791431, 107797422, 107807065, 107821177, 107823486, 107823750, 107824494, 107829473.
(6) D-Fructose 1,6-bisphosphate => D-Fructose 6-phosphate. D-Fructose 1,6-bisphosphate + H2O <=> D-Fructose 6-phosphate + Orthophosphate (R00762, EC 3.1.3.11). Catalysed by fructose-1,6-bisphosphatase I: 107760211, 107784539, 107784541, 107784747, 107788283, 107792237, 107807379, 107815643, 107819136, 107819549, 107827939, 107831320.
(7) D-Fructose 6-phosphate + D-Glyceraldehyde 3-phosphate <=> D-Erythrose 4-phosphate + D-Xylulose 5-phosphate (R01067, EC 2.2.1.1). Catalysed by transketolase: 107785488, 107790645, 107797391, 107797647, 107815905.
(8) D-Erythrose 4-phosphate + Glycerone phosphate => Sedoheptulose 1,7-bisphosphate. Sedoheptulose 1,7-bisphosphate <=> Glycerone phosphate + D-Erythrose 4-phosphate (R01829, EC 4.1.2.13). Catalysed by fructose-bisphosphate aldolase, class I: 107759369, 107767559, 107767727, 107768435, 107771489, 107778620, 107781715, 107784214, 107784332, 107791431, 107797422, 107807065, 107821177, 107823486, 107823750, 107824494, 107829473.
(9) From the product of step 7: D-Erythrose 4-phosphate + D-Fructose 6-phosphate <=> Sedoheptulose 7-phosphate + D-Glyceraldehyde 3-phosphate. Sedoheptulose 7-phosphate + D-Glyceraldehyde 3-phosphate <=> D-Erythrose 4-phosphate + D-Fructose 6-phosphate (R08575, EC 2.2.1.2). Catalysed by transaldolase: 107792012, 107793255, 107804952, 107832738.
(10) From the product of step 8: Sedoheptulose 1,7-bisphosphate => Sedoheptulose 7-phosphate. Sedoheptulose 1,7-bisphosphate + H2O <=> Sedoheptulose 7-phosphate + Orthophosphate (R01845, EC 3.1.3.37). Catalysed by sedoheptulose-bisphosphatase: 107775549, 107779243, 107816146, 107819677.
(11) Sedoheptulose 7-phosphate + D-Glyceraldehyde 3-phosphate <=> D-Ribose 5-phosphate + D-Xylulose 5-phosphate (R01641, EC 2.2.1.1). Catalysed by transketolase: 107785488, 107790645, 107797391, 107797647, 107815905.
(12) D-Ribose 5-phosphate <=> D-Ribulose 5-phosphate (R01056, EC 5.3.1.6). Catalysed by ribose 5-phosphate isomerase A: 107770088, 107772685, 107775978, 107781865, 107786848, 107788408, 107808764, 107821545, 107822075.
(13) From the product of step 11: D-Xylulose 5-phosphate <=> D-Ribulose 5-phosphate. D-Ribulose 5-phosphate <=> D-Xylulose 5-phosphate (R01529, EC 5.1.3.1). Catalysed by ribulose-phosphate 3-epimerase: 107802156, 107809939, 107818980, 107831470.
(14) D-Ribulose 5-phosphate => D-Ribulose 1,5-bisphosphate. ATP + D-Ribulose 5-phosphate <=> ADP + D-Ribulose 1,5-bisphosphate (R01523, EC 2.7.1.19). Catalysed by phosphoribulokinase: 107761746, 107773234, 107830375.

Photorespiration (module M00532, complete in this genome):
(1) D-Ribulose 1,5-bisphosphate => 2-Phosphoglycolate + 3-Phospho-D-glycerate. D-Ribulose 1,5-bisphosphate + Oxygen <=> 3-Phospho-D-glycerate + 2-Phosphoglycolate (R03140, EC 4.1.1.39). Catalysed by ribulose-bisphosphate carboxylase large chain: 107793518, rbcL; ribulose-bisphosphate carboxylase small chain: rbcS, 107775010, 107775666.
(2) 2-Phosphoglycolate => Glycolate. 2-Phosphoglycolate + H2O <=> Glycolate + Orthophosphate (R01334, EC 3.1.3.18). Catalysed by phosphoglycolate phosphatase: 107759700, 107816101, 107822134.
(3) Glycolate + Oxygen <=> Glyoxylate + Hydrogen peroxide (R00475, EC 1.1.3.15). Catalysed by (S)-2-hydroxy-acid oxidase: 107774718, 107777659, 107783993, 107799508, 107805215, 107805240, 107808299, 107809920, 107809921, 107813857, 107817582, 107831828.
(4) Hydrogen peroxide => Oxygen. 2 Hydrogen peroxide <=> Oxygen + 2 H2O (R00009, EC 1.11.1.6). Catalysed by catalase: 107759410, 107767654, cat3 (107771182), 107781013, CAT-1 (107786140), cat1 (107799583), catalase (107826360), cat1 (107828252).
(5) From the product of step 3: Glyoxylate + L-Glutamate => 2-Oxoglutarate + Glycine. Glycine + 2-Oxoglutarate <=> Glyoxylate + L-Glutamate (R00372, EC 2.6.1.4, 2.6.1.44). Catalysed by alanine-glyoxylate transaminase / (R)-3-amino-2-methylpropionate-pyruvate transaminase: 107769579, 107803383, 107815286, 107825954, 107827733, 107828015; alanine-glyoxylate transaminase / serine-glyoxylate transaminase / serine-pyruvate transaminase: 107795801, 107827351; glutamate--glyoxylate aminotransferase: 107797758, 107803058, 107806358, 107829867.
  Alternative to step 5: Glyoxylate => Glycine. L-Alanine + Glyoxylate <=> Pyruvate + Glycine (R00369, EC 2.6.1.44). Catalysed by alanine-glyoxylate transaminase / (R)-3-amino-2-methylpropionate-pyruvate transaminase: 107769579, 107803383, 107815286, 107825954, 107827733, 107828015; alanine-glyoxylate transaminase / serine-glyoxylate transaminase / serine-pyruvate transaminase: 107795801, 107827351; glutamate--glyoxylate aminotransferase: 107797758, 107803058, 107806358, 107829867.
(6) Glycine => L-Serine. 5,10-Methylenetetrahydrofolate + Glycine + H2O <=> Tetrahydrofolate + L-Serine (R00945, EC 2.1.2.1). Catalysed by glycine hydroxymethyltransferase: 107759094, 107761184, 107761229, 107763666, 107766212, 107768438, 107771579, 107779841, 107785928, 107792415, 107799799, 107800464, 107803263, 107820931, 107824466, 107826181, 107830241, 107832456.
(7) L-Serine + Glyoxylate <=> Hydroxypyruvate + Glycine (R00588, EC 2.6.1.45). Catalysed by alanine-glyoxylate transaminase / serine-glyoxylate transaminase / serine-pyruvate transaminase: 107795801, 107827351.
(8) Hydroxypyruvate => D-Glycerate. D-Glycerate + NAD+ <=> Hydroxypyruvate + NADH + H+ (R01388, EC 1.1.1.29, 1.1.1.81). Catalysed by glycerate dehydrogenase: 107765918, 107805344; glyoxylate/hydroxypyruvate reductase: 107762384, 107762386, 107762387, 107778119, 107819371, 107832400, 107832401. Alternatively: D-Glycerate + NADP+ <=> Hydroxypyruvate + NADPH + H+ (R01392, EC 1.1.1.79, 1.1.1.81). Catalysed by glyoxylate/hydroxypyruvate reductase: 107762384, 107762386, 107762387, 107778119, 107819371, 107832400, 107832401; glyoxylate/succinic semialdehyde reductase: SSR1 (107777564), 107778416, 107783419, 107795700.
(9) D-Glycerate => 3-Phospho-D-glycerate. ATP + D-Glycerate <=> ADP + 3-Phospho-D-glycerate (R01514, EC 2.7.1.31). Catalysed by D-glycerate 3-kinase: 107763687, 107815070.
(10) From the product of step 7: Glycine => Ammonia. Glycine + Tetrahydrofolate + NAD+ <=> 5,10-Methylenetetrahydrofolate + Ammonia + CO2 + NADH + H+ (R01221, EC 1.4.1.27). Catalysed by glycine cleavage system P protein (glycine dehydrogenase): 107781010, 107783010; dihydrolipoyl dehydrogenase: 107782283, 107783795, 107794842, 107802918, 107803150, 107813704, 107816379, 107821052, 107822944, 107823550; glycine cleavage system T protein (aminomethyltransferase): 107783755, 107805971; glycine cleavage system H protein: 107772739, 107775371, 107776144, 107778948, 107785161, 107805221, 107820179, 107830384.

Pentose phosphate pathway (Pentose phosphate cycle) (module M00004, complete in this genome):
(1) beta-D-Glucose 6-phosphate => D-Glucono-1,5-lactone 6-phosphate. beta-D-Glucose 6-phosphate + NADP+ <=> D-Glucono-1,5-lactone 6-phosphate + NADPH + H+ (R02736, EC 1.1.1.363, 1.1.1.49). Catalysed by glucose-6-phosphate 1-dehydrogenase: 107758909, G6PDHP2 (107786177), 107794892, 107795692, 107805957, 107822069, G6PD (107828938), 107831534. Alternatively: beta-D-Glucose 6-phosphate + NAD+ <=> D-Glucono-1,5-lactone 6-phosphate + NADH + H+ (R10907, EC 1.1.1.363). Catalysed by glucose-6-phosphate 1-dehydrogenase: 107758909, G6PDHP2, 107794892, 107795692, 107805957, 107822069, G6PD, 107831534.
(2) D-Glucono-1,5-lactone 6-phosphate => 6-Phospho-D-gluconate. D-Glucono-1,5-lactone 6-phosphate + H2O <=> 6-Phospho-D-gluconate (R02035, EC 3.1.1.31). Catalysed by 6-phosphogluconolactonase: 107768136, 107768137, 107768578, 107768580, 107768954, 107775966, 107776448, 107777249, 107793104, 107807751, 107823060, 107827206, 107828967.
(3) 6-Phospho-D-gluconate => D-Ribulose 5-phosphate. 6-Phospho-D-gluconate + NADP+ <=> D-Ribulose 5-phosphate + CO2 + NADPH + H+ (R01528, EC 1.1.1.44). Catalysed by 6-phosphogluconate dehydrogenase: 107777046, 107779182, 107789656, 107791333, 107799009. Alternatively: 6-Phospho-D-gluconate + NAD+ <=> D-Ribulose 5-phosphate + CO2 + NADH + H+ (R10221, EC 1.1.1.343). Catalysed by 6-phosphogluconate dehydrogenase: 107777046, 107779182, 107789656, 107791333, 107799009.
(4) D-Ribulose 5-phosphate <=> D-Xylulose 5-phosphate. Reaction R01529 (107802156, 107809939, 107818980, 107831470), as in step 13 of module M00165.
(5) From the product of step 3: D-Ribulose 5-phosphate <=> D-Ribose 5-phosphate. Reaction R01056 (107770088, 107772685, 107775978, 107781865, 107786848, 107788408, 107808764, 107821545, 107822075), as in step 12 of module M00165.
(6) D-Ribose 5-phosphate + D-Xylulose 5-phosphate <=> Sedoheptulose 7-phosphate + D-Glyceraldehyde 3-phosphate. Reaction R01641 (107785488, 107790645, 107797391, 107797647, 107815905), as in step 11 of module M00165.
(7) Sedoheptulose 7-phosphate + D-Glyceraldehyde 3-phosphate <=> D-Erythrose 4-phosphate + D-Fructose 6-phosphate. Reaction R08575 (107792012, 107793255, 107804952, 107832738), as in step 9 of module M00165.
(8) D-Erythrose 4-phosphate + D-Xylulose 5-phosphate <=> D-Fructose 6-phosphate + D-Glyceraldehyde 3-phosphate. Reaction R01067 (107785488, 107790645, 107797391, 107797647, 107815905), as in step 7 of module M00165.
(9) D-Fructose 6-phosphate <=> alpha-D-Glucose 6-phosphate. alpha-D-Glucose 6-phosphate <=> D-Fructose 6-phosphate (R13199, EC 5.3.1.9). Catalysed by glucose-6-phosphate isomerase: 107788918, GPI (107811651), 107819267, 107825825.
(10) alpha-D-Glucose 6-phosphate <=> beta-D-Glucose 6-phosphate (R02739, EC 5.3.1.9). Catalysed by glucose-6-phosphate isomerase: 107788918, GPI, 107819267, 107825825.

Glycolysis (Embden-Meyerhof pathway), glucose => pyruvate (module M00001, complete in this genome):
(1) alpha-D-Glucose => alpha-D-Glucose 6-phosphate. ATP + alpha-D-Glucose <=> ADP + alpha-D-Glucose 6-phosphate (R01786, EC 2.7.1.1). Catalysed by hexokinase: Hxk3 (107766493), Hxk4b (107770541), 107780856, 107787915, Hxk6 (107788280), Hxk2 (107790581), Hxk1 (107797523), 107803594, Hxk1a (107807808), Hxk4a (107810082), 107816110, 107819667.
(2) alpha-D-Glucose 6-phosphate <=> D-Fructose 6-phosphate. Reaction R13199 (107788918, GPI, 107819267, 107825825), as in step 9 of module M00004.
(3) D-Fructose 6-phosphate => D-Fructose 1,6-bisphosphate. ATP + D-Fructose 6-phosphate <=> ADP + D-Fructose 1,6-bisphosphate (R00756, EC 2.7.1.11). Catalysed by 6-phosphofructokinase 1: 107760272, 107764603, 107775098, 107776410, 107781978, 107782306, 107798504, 107800470, 107810931, 107811143, 107812275, 107822128, 107823142.
(4) D-Fructose 1,6-bisphosphate <=> Glycerone phosphate + D-Glyceraldehyde 3-phosphate. Reaction R01068 (107759369, 107767559, 107767727, 107768435, 107771489, 107778620, 107781715, 107784214, 107784332, 107791431, 107797422, 107807065, 107821177, 107823486, 107823750, 107824494, 107829473), as in step 5 of module M00165.
(5) Glycerone phosphate <=> D-Glyceraldehyde 3-phosphate. Reaction R01015 (107760622, 107764979, 107769721, 107795534, 107804179, 107806500, 107825621, 107830628), as in step 4 of module M00165.
(6) D-Glyceraldehyde 3-phosphate <=> 3-Phospho-D-glyceroyl phosphate. Reaction R01061 (107764636, 107776287, 107786368, GAPC1, 107790641, 107811129, GAPC2, 107817426, 107827613, 107828122), as in step 3 of module M00165. Alternatively: Reaction R01063 (107767301, 107777241, 107780142, 107796678, 107801158, 107820790), as in step 3 of module M00165.
(7) 3-Phospho-D-glyceroyl phosphate <=> 3-Phospho-D-glycerate. Reaction R01512 (107783850, 107787830, 107791283, 107798205, 107802987, 107811868, 107813429, 107818768, 107823697), as in step 2 of module M00165.
(8) 3-Phospho-D-glycerate <=> 2-Phospho-D-glycerate. 2-Phospho-D-glycerate <=> 3-Phospho-D-glycerate (R01518, EC 5.4.2.11, 5.4.2.12). Catalysed by 2,3-bisphosphoglycerate-dependent phosphoglycerate mutase: 107764111, 107783863, 107784659, 107814760, 142166279; 2,3-bisphosphoglycerate-independent phosphoglycerate mutase: PGAM-I (107769473), 107831677; 2,3-bisphosphoglycerate-dependent phosphoglycerate mutase: 107761213, 107763739, 107803360.
(9) 2-Phospho-D-glycerate <=> Phosphoenolpyruvate. 2-Phospho-D-glycerate <=> Phosphoenolpyruvate + H2O (R00658, EC 4.2.1.11). Catalysed by enolase 1/2/3: 107763133, enolase (107776643), 107779604, 107781796, 107782995, 107792078, 107806838, 107808060, 107832416.
(10) Phosphoenolpyruvate => Pyruvate. ATP + Pyruvate <=> ADP + Phosphoenolpyruvate (R00200, EC 2.7.1.40). Catalysed by pyruvate kinase: 107760370, 107761670, 107773422, 107777547, 107778911, 107782907, 107783505, 107787533, 107794535, PK (107797877), 107799668, 107803077, 107803087, 107807979, 107811831, 107818508, 107820699, 107821513, PKTL7 (107822892), 107824278, 107827388, 107830388, 107830802.

Citrate cycle (TCA cycle, Krebs cycle) (module M00009, complete in this genome):
(1) Acetyl-CoA + Oxaloacetate <=> Citrate. Citrate + CoA <=> Acetyl-CoA + H2O + Oxaloacetate (R00351, EC 2.3.3.1). Catalysed by citrate synthase: cit1 (107779254), 107791757, 107815303, 107822424.
(2) Citrate => Isocitrate. Citrate <=> cis-Aconitate + H2O (R01325, EC 4.2.1.3). Catalysed by aconitate hydratase: 107759563, 107774559, 107776610, ACO (107778837), 107779772, 107825601. Then: Isocitrate <=> cis-Aconitate + H2O (R01900, EC 4.2.1.3). Catalysed by aconitate hydratase: 107759563, 107774559, 107776610, ACO, 107779772, 107825601. Alternatively: Citrate <=> Isocitrate (R01324, EC 4.2.1.3). Catalysed by aconitate hydratase: 107759563, 107774559, 107776610, ACO, 107779772, 107825601.
(3) Isocitrate => 2-Oxoglutarate. Isocitrate + NADP+ <=> Oxalosuccinate + NADPH + H+ (R01899, EC 1.1.1.42). Catalysed by isocitrate dehydrogenase: 107768947, 107801694, 107809524, 107812507, 107814140, IDH (107815853), 107816938. Then: Oxalosuccinate <=> 2-Oxoglutarate + CO2 (R00268, EC 1.1.1.42). Catalysed by isocitrate dehydrogenase: 107768947, 107801694, 107809524, 107812507, 107814140, IDH, 107816938. Alternatively: Isocitrate + NADP+ <=> 2-Oxoglutarate + CO2 + NADPH + H+ (R00267, EC 1.1.1.42). Catalysed by isocitrate dehydrogenase: 107768947, 107801694, 107809524, 107812507, 107814140, IDH, 107816938. Alternatively: Isocitrate + NAD+ <=> 2-Oxoglutarate + CO2 + NADH + H+ (R00709, EC 1.1.1.41). Catalysed by isocitrate dehydrogenase (NAD+): 107781243, 107782843, 107804365, 107806214, 107807928, 107813330, 107814521.
(4) 2-Oxoglutarate + Enzyme N6-(lipoyl)lysine => [Dihydrolipoyllysine-residue succinyltransferase] S-succinyldihydrolipoyllysine. 2-Oxoglutarate + Thiamin diphosphate <=> 3-Carboxy-1-hydroxypropyl-ThPP + CO2 (R00621, EC 1.2.4.2). Catalysed by 2-oxoglutarate dehydrogenase E1 component: 107760583, 107772051, 107813217. Then: 3-Carboxy-1-hydroxypropyl-ThPP + Enzyme N6-(lipoyl)lysine <=> [Dihydrolipoyllysine-residue succinyltransferase] S-succinyldihydrolipoyllysine + Thiamin diphosphate (R03316, EC 1.2.4.2). Catalysed by 2-oxoglutarate dehydrogenase E1 component: 107760583, 107772051, 107813217. Alternatively: 2-Oxoglutarate + Enzyme N6-(lipoyl)lysine <=> [Dihydrolipoyllysine-residue succinyltransferase] S-succinyldihydrolipoyllysine + CO2 (R01700, EC 1.2.4.2). Catalysed by 2-oxoglutarate dehydrogenase E1 component: 107760583, 107772051, 107813217.
(5) [Dihydrolipoyllysine-residue succinyltransferase] S-succinyldihydrolipoyllysine => Succinyl-CoA + Enzyme N6-(dihydrolipoyl)lysine. Succinyl-CoA + Enzyme N6-(dihydrolipoyl)lysine <=> CoA + [Dihydrolipoyllysine-residue succinyltransferase] S-succinyldihydrolipoyllysine (R02570, EC 2.3.1.61). Catalysed by 2-oxoglutarate dehydrogenase E2 component (dihydrolipoamide succinyltransferase): 107800735, 107819849, 107828007.
(6) Enzyme N6-(dihydrolipoyl)lysine => Enzyme N6-(lipoyl)lysine. Enzyme N6-(dihydrolipoyl)lysine + NAD+ <=> Enzyme N6-(lipoyl)lysine + NADH + H+ (R07618, EC 1.8.1.4). Catalysed by dihydrolipoyl dehydrogenase: 107782283, 107783795, 107794842, 107802918, 107803150, 107813704, 107816379, 107821052, 107822944, 107823550.
(7) Succinyl-CoA <=> Succinate. GTP + Succinate + CoA <=> GDP + Orthophosphate + Succinyl-CoA (R00432, EC 6.2.1.4). Catalysed by succinyl-CoA synthetase alpha subunit: 107783576, 107791622, 107830273; succinyl-CoA synthetase beta subunit: 107768302, 107820527, 107826036, 107827369. Alternatively: ITP + Succinate + CoA <=> IDP + Orthophosphate + Succinyl-CoA (R00727, EC 6.2.1.4). Catalysed by succinyl-CoA synthetase alpha subunit: 107783576, 107791622, 107830273; succinyl-CoA synthetase beta subunit: 107768302, 107820527, 107826036, 107827369.
(8) Succinate <=> Fumarate. Quinone + Succinate <=> Hydroquinone + Fumarate (R02164, EC 1.3.5.1). Catalysed by succinate dehydrogenase (ubiquinone) flavoprotein subunit: 107777278, 107795955; succinate dehydrogenase (ubiquinone) iron-sulfur subunit: 107782822, 107801918, 107802674, 107809996; succinate dehydrogenase (ubiquinone) cytochrome b560 subunit: sdh3 (3205214), sdh3 (3205233), sdh3 (3205300); succinate dehydrogenase (ubiquinone) subunit 4: orf125e (3205327).
(9) Fumarate <=> (S)-Malate. (S)-Malate <=> Fumarate + H2O (R01082, EC 4.2.1.2). Catalysed by fumarate hydratase, class II: 107776946, 107794640, 107824431.
(10) (S)-Malate <=> Oxaloacetate. (S)-Malate + NAD+ <=> Oxaloacetate + NADH + H+ (R00342, EC 1.1.1.37). Catalysed by malate dehydrogenase: 107763505, NtRed-2 (107772922), 107773752, 107810010, 107817292, 107823900; malate dehydrogenase: 107775935, 107780752, 107783258, 107787080, 107788327, 107791114, 107791360, 107795174, 107797501, gMDH (107804686), 107820966, 107821463.

C4-dicarboxylic acid cycle, NAD - malic enzyme type (module M00171, complete in this genome):
(1) Phosphoenolpyruvate => Oxaloacetate. Orthophosphate + Oxaloacetate <=> H2O + Phosphoenolpyruvate + CO2 (R00345, EC 4.1.1.31). Catalysed by phosphoenolpyruvate carboxylase: 107759530, 107762239, 107763355, PEPC (107777405), 107798381, 107799672, 107807412, 107825450, 107830003, 107830408.
(2) Oxaloacetate <=> L-Aspartate. L-Aspartate + 2-Oxoglutarate <=> Oxaloacetate + L-Glutamate (R00355, EC 2.6.1.1). Catalysed by aspartate aminotransferase, cytoplasmic: 107773771, 107778680, 107800998, 107825707; aspartate aminotransferase, mitochondrial: 107784587, 107788146, 107795133, 107801037.
(3) L-Aspartate <=> Oxaloacetate. Reaction R00355 (107773771, 107778680, 107800998, 107825707, 107784587, 107788146, 107795133, 107801037), as in step 2 of module M00171.
(4) Oxaloacetate <=> (S)-Malate. Reaction R00342 (107763505, NtRed-2, 107773752, 107810010, 107817292, 107823900, 107775935, 107780752, 107783258, 107787080, 107788327, 107791114, 107791360, 107795174, 107797501, gMDH, 107820966, 107821463), as in step 10 of module M00009.
(5) (S)-Malate <=> Pyruvate. (S)-Malate + NAD+ <=> Pyruvate + CO2 + NADH + H+ (R00214, EC 1.1.1.39). Catalysed by malate dehydrogenase (decarboxylating): 107775826, 107796436, 107805341, 107806354, 107810978.
(6) Pyruvate <=> L-Alanine. L-Alanine + 2-Oxoglutarate <=> Pyruvate + L-Glutamate (R00258, EC 2.6.1.2). Catalysed by alanine transaminase: 107788950, 107795521, 107800103, 107821527; glutamate--glyoxylate aminotransferase: 107797758, 107803058, 107806358, 107829867.
(7) L-Alanine <=> Pyruvate. Reaction R00258 (107788950, 107795521, 107800103, 107821527, 107797758, 107803058, 107806358, 107829867), as in step 6 of module M00171.
(8) Pyruvate => Phosphoenolpyruvate. ATP + Pyruvate + Orthophosphate <=> AMP + Phosphoenolpyruvate + Diphosphate (R00206, EC 2.7.9.1). Catalysed by pyruvate, orthophosphate dikinase: 107776231, 107780718.

Glyoxylate cycle (module M00012, complete in this genome):
(1) Acetyl-CoA + Oxaloacetate <=> Citrate. Reaction R00351 (cit1, 107791757, 107815303, 107822424), as in step 1 of module M00009.
(2) Citrate => cis-Aconitate. Reaction R01325 (107759563, 107774559, 107776610, ACO, 107779772, 107825601), as in step 2 of module M00009.
(3) cis-Aconitate => Isocitrate. Reaction R01900 (107759563, 107774559, 107776610, ACO, 107779772, 107825601), as in step 2 of module M00009.
(4) Isocitrate => Glyoxylate. Isocitrate <=> Succinate + Glyoxylate (R00479, EC 4.1.3.1). Catalysed by isocitrate/methylisocitrate lyase: 107762182, 107818961, 107828227, 107829652.
(5) Acetyl-CoA + Glyoxylate <=> (S)-Malate. (S)-Malate + CoA <=> Acetyl-CoA + H2O + Glyoxylate (R00472, EC 2.3.3.9). Catalysed by malate synthase: 107761798, 107787412.
(6) (S)-Malate <=> Oxaloacetate. Reaction R00342 (107763505, NtRed-2, 107773752, 107810010, 107817292, 107823900, 107775935, 107780752, 107783258, 107787080, 107788327, 107791114, 107791360, 107795174, 107797501, gMDH, 107820966, 107821463), as in step 10 of module M00009.

C4-dicarboxylic acid cycle, NADP - malic enzyme type (module M00172, complete in this genome):
(1) Phosphoenolpyruvate => Oxaloacetate. Reaction R00345 (107759530, 107762239, 107763355, PEPC, 107798381, 107799672, 107807412, 107825450, 107830003, 107830408), as in step 1 of module M00171.
(2) Oxaloacetate <=> (S)-Malate. (S)-Malate + NADP+ <=> Oxaloacetate + NADPH + H+ (R00343, EC 1.1.1.82). Catalysed by malate dehydrogenase (NADP+): 107769200, chMDH (107776723), 107778629.
(3) (S)-Malate <=> Pyruvate + CO2. (S)-Malate + NADP+ <=> Pyruvate + CO2 + NADPH + H+ (R00216, EC 1.1.1.40). Catalysed by malate dehydrogenase (oxaloacetate-decarboxylating)(NADP+): 107765028, 107772805, 107778847, 107804419, 107820287, 107828338, 107832374.
(4) Pyruvate => Phosphoenolpyruvate. Reaction R00206 (107776231, 107780718), as in step 8 of module M00171.

Glycine cleavage system (module M00621, complete in this genome):
(1) Glycine + Lipoylprotein <=> [Protein]-S8-aminomethyldihydrolipoyllysine + CO2 (R03425, EC 1.4.4.2). Catalysed by glycine cleavage system P protein (glycine dehydrogenase): 107781010, 107783010.
(2) [Protein]-S8-aminomethyldihydrolipoyllysine + Tetrahydrofolate <=> Dihydrolipoylprotein + 5,10-Methylenetetrahydrofolate + Ammonia (R04125, EC 2.1.2.10). Catalysed by glycine cleavage system T protein (aminomethyltransferase): 107783755, 107805971.
(3) Dihydrolipoylprotein => Lipoylprotein. Dihydrolipoylprotein + NAD+ <=> Lipoylprotein + NADH + H+ (R03815, EC 1.8.1.4). Catalysed by dihydrolipoyl dehydrogenase: 107782283, 107783795, 107794842, 107802918, 107803150, 107813704, 107816379, 107821052, 107822944, 107823550.
(4) From the substrate of step 2: Glycine + Tetrahydrofolate => Ammonia + 5,10-Methylenetetrahydrofolate. Reaction R01221 (107781010, 107783010, 107782283, 107783795, 107794842, 107802918, 107803150, 107813704, 107816379, 107821052, 107822944, 107823550, 107783755, 107805971, 107772739, 107775371, 107776144, 107778948, 107785161, 107805221, 107820179, 107830384), as in step 10 of module M00532.

Serine biosynthesis, glycerate-3P => serine (module M00020, complete in this genome):
(1) 3-Phospho-D-glycerate => 3-Phosphonooxypyruvate. 3-Phospho-D-glycerate + NAD+ <=> 3-Phosphonooxypyruvate + NADH + H+ (R01513, EC 1.1.1.95). Catalysed by D-3-phosphoglycerate dehydrogenase / 2-oxoglutarate reductase: 107771022, 107785065, 107787868, 107794066, 107808555, 107832592.
(2) 3-Phosphonooxypyruvate => O-Phospho-L-serine. O-Phospho-L-serine + 2-Oxoglutarate <=> 3-Phosphonooxypyruvate + L-Glutamate (R04173, EC 2.6.1.52). Catalysed by phosphoserine aminotransferase: 107777146, 107804364.
(3) O-Phospho-L-serine => L-Serine. O-Phospho-L-serine + H2O <=> L-Serine + Orthophosphate (R00582, EC 3.1.3.3). Catalysed by phosphoserine phosphatase: 107780735, 107791189, 107802392.

Cysteine biosynthesis, serine => cysteine (module M00021, complete in this genome):
(1) L-Serine => O-Acetyl-L-serine. L-Serine + Acetyl-CoA <=> O-Acetyl-L-serine + CoA (R00586, EC 2.3.1.30). Catalysed by serine O-acetyltransferase: sat4 (107760267), 107773909, 107777148, sat7 (107791662), sat1 (107796342), 107803065, 107804363, 107808059.
(2) O-Acetyl-L-serine + Hydrogen sulfide => L-Cysteine. O-Acetyl-L-serine + Hydrogen sulfide <=> L-Cysteine + Acetate (R00897, EC 2.5.1.47). Catalysed by cysteine synthase: 107759972, 107776762, oas7 (107777625), oas1 (107793898), 107801535, 107817517, cs1 (107824828), 107824840, 107826345; L-3-cyanoalanine synthase/ cysteine synthase: 107787097, 107788814, 107793495, 107795843.

Malonate semialdehyde pathway, propanoyl-CoA => acetyl-CoA (module M00013, partly present):
(1) Propanoyl-CoA => Propenoyl-CoA. Propanoyl-CoA + Oxygen <=> Propenoyl-CoA + Hydrogen peroxide (R12356, EC 1.3.3.6). Catalysed by acyl-CoA oxidase: 107762894, 107770800, 107771125, 107783887, 107785996, 107793343, 107803334, Acx1B (107812035), 107813755, 107827551, 107829481, 107830022.
(2) Propenoyl-CoA => 3-Hydroxypropionyl-CoA. Reaction R03045. No gene is listed for this step.
(3) 3-Hydroxypropionyl-CoA => 3-Hydroxypropanoate. 3-Hydroxypropanoate + CoA <=> 3-Hydroxypropionyl-CoA + H2O (R03158, EC 3.1.2.4). Catalysed by 3-hydroxyisobutyryl-CoA hydrolase: 107771448, 107776974, 107777109, 107781877, 107782325, 107791844, 107792681, 107801930, 107802972, 107804619, 107809419, 107810235, 107812649, 107812654, 107814728, 107823336, 107824450, 107828549.
(4) 3-Hydroxypropanoate => 3-Oxopropanoate. 3-Hydroxypropanoate + NAD+ <=> 3-Oxopropanoate + NADH + H+ (R01608, EC 1.1.1.59). Catalysed by 3-hydroxyisobutyrate/3-hydroxypropionate dehydrogenase: 107778120, 107813802.
(5) 3-Oxopropanoate => Acetyl-CoA. 3-Oxopropanoate + CoA + NAD+ <=> Acetyl-CoA + CO2 + NADH + H+ (R00705, EC 1.2.1.18, 1.2.1.27). Catalysed by malonate-semialdehyde dehydrogenase (acetylating) / methylmalonate-semialdehyde dehydrogenase: 107791370, 107791373, 107799297, 107829225. Alternatively: 3-Oxopropanoate + CoA + NADP+ <=> Acetyl-CoA + CO2 + NADPH + H+ (R00706, EC 1.2.1.18). Catalysed by malonate-semialdehyde dehydrogenase (acetylating) / methylmalonate-semialdehyde dehydrogenase: 107791370, 107791373, 107799297, 107829225.

Further reactions:
  Acetyl-CoA => Malonyl-CoA. ATP + Acetyl-CoA + HCO3- <=> ADP + Orthophosphate + Malonyl-CoA (R00742, EC 6.4.1.2). Catalysed by acetyl-CoA carboxylase, biotin carboxylase subunit: ACC (107802092), 107826689; acetyl-CoA carboxylase carboxyl transferase subunit alpha: 107784825, 107785788, 107789406, 107826042; acetyl-CoA carboxylase carboxyl transferase subunit beta: accD (800510); acetyl-CoA carboxylase biotin carboxyl carrier protein: 107765648, 107788710, 107799007, 107802076, 107808419, 107824113.
  Succinate semialdehyde <=> 4-Hydroxybutanoic acid. 4-Hydroxybutanoic acid + NADP+ <=> Succinate semialdehyde + H+ + NADPH (R09281, EC 1.1.1.-). Catalysed by glyoxylate/succinic semialdehyde reductase: SSR1, 107778416, 107783419, 107795700.
  Acetoacetyl-CoA <=> Acetyl-CoA. 2 Acetyl-CoA <=> CoA + Acetoacetyl-CoA (R00238, EC 2.3.1.9). Catalysed by acetyl-CoA C-acetyltransferase: 107765596, 107797603, AACT2 (107809709), 107819057, 107819092.
  Acetate => Acetyl-CoA. ATP + Acetate + CoA <=> AMP + Diphosphate + Acetyl-CoA (R00235, EC 6.2.1.1). Catalysed by acetyl-CoA synthetase: 107763835, 107773513, 107818723, 107826681; acetate/butyrate---CoA ligase: 107763644, 107787646, 107791229, 107806807, 107809019.
  Formate + Tetrahydrofolate => 10-Formyltetrahydrofolate. Tetrahydrofolate + Formate + ATP <=> ADP + Orthophosphate + 10-Formyltetrahydrofolate (R00943, EC 6.3.4.3). Catalysed by formate--tetrahydrofolate ligase: 107813791, 107830687.
  5,10-Methylenetetrahydrofolate => 5-Methyltetrahydrofolate. 5-Methyltetrahydrofolate + NAD+ <=> 5,10-Methylenetetrahydrofolate + NADH + H+ (R07168, EC 1.5.1.54). Catalysed by methylenetetrahydrofolate reductase (NADH): 107761305, 107806175, 107808152, 107832493.
  Oxaloacetate => Phosphoenolpyruvate. ATP + Oxaloacetate <=> ADP + Phosphoenolpyruvate + CO2 (R00341, EC 4.1.1.49). Catalysed by phosphoenolpyruvate carboxykinase (ATP): 107761446, 107762977, 107776000, 107805694.
  D-Ribose 5-phosphate <=> 5-Phospho-alpha-D-ribose 1-diphosphate. ATP + D-Ribose 5-phosphate <=> AMP + 5-Phospho-alpha-D-ribose 1-diphosphate (R01049, EC 2.7.6.1). Catalysed by ribose-phosphate pyrophosphokinase: 107763114, 107768671, 107775134, 107788593, 107796431, 107799734.
  2-Oxoglutarate <=> L-Glutamate. L-Glutamate + NADP+ + H2O <=> 2-Oxoglutarate + Ammonia + NADPH + H+ (R00248, EC 1.4.1.3). Catalysed by glutamate dehydrogenase (NAD(P)+): 107762966, 107766961, 107768764, gdh1 (107778990), 107782142, 107790490, gdh2 (107799349), 107805677, 107828396, 107828885.
  Pyruvate => Acetyl-CoA. Pyruvate + CoA + NAD+ <=> Acetyl-CoA + CO2 + NADH + H+ (R00209, EC 1.2.1.104). Catalysed by pyruvate dehydrogenase E1 component subunit alpha: 107760137, 107760338, 107770390, 107797927, 107798513, 107799031, 107814677, 107825096; pyruvate dehydrogenase E1 component subunit beta: 107763479, 107795071, 107797637, 107797920, 107803873, 107815578, 107818291, 107820994, 107830854, 107831547; dihydrolipoyl dehydrogenase: 107782283, 107783795, 107794842, 107802918, 107803150, 107813704, 107816379, 107821052, 107822944, 107823550; pyruvate dehydrogenase E2 component (dihydrolipoyllysine-residue acetyltransferase): 107764742, 107768212, 107772318, 107788125, 107797489, 107802375, 107809523, 107813986, 107817052, 107817385, 107827422, 142166175.
  Butanoyl-CoA => Crotonoyl-CoA. Butanoyl-CoA + FAD <=> FADH2 + Crotonoyl-CoA (R01175, EC 1.3.3.6). Catalysed by acyl-CoA oxidase: 107762894, 107770800, 107771125, 107783887, 107785996, 107793343, 107803334, Acx1B, 107813755, 107827551, 107829481, 107830022.
  (S)-3-Hydroxybutanoyl-CoA <=> Acetoacetyl-CoA. (S)-3-Hydroxybutanoyl-CoA + NADP+ <=> Acetoacetyl-CoA + NADPH + H+ (R01976, EC 1.1.1.157). Catalysed by 3-hydroxybutyryl-CoA dehydrogenase: 107806817, 107821763.
  D-Glyceraldehyde 3-phosphate => 3-Phospho-D-glycerate. D-Glyceraldehyde 3-phosphate + NADP+ + H2O <=> 3-Phospho-D-glycerate + NADPH + H+ (R01058, EC 1.2.1.9). Catalysed by glyceraldehyde-3-phosphate dehydrogenase (NADP+): 107785690, 107812643.
  2-Oxoglutarate => Succinyl-CoA. 2-Oxoglutarate + CoA + NAD+ <=> Succinyl-CoA + CO2 + NADH + H+ (R08549, EC 1.2.1.105). Catalysed by 2-oxoglutarate dehydrogenase E1 component: 107760583, 107772051, 107813217; dihydrolipoyl dehydrogenase: 107782283, 107783795, 107794842, 107802918, 107803150, 107813704, 107816379, 107821052, 107822944, 107823550; 2-oxoglutarate dehydrogenase E2 component (dihydrolipoamide succinyltransferase): 107800735, 107819849, 107828007.
  alpha-D-Glucose 6-phosphate <=> beta-D-Fructose 6-phosphate (R02740, EC 5.3.1.9). Catalysed by glucose-6-phosphate isomerase: 107788918, GPI, 107819267, 107825825.
  L-Serine => Ammonia + Pyruvate. L-Serine <=> Pyruvate + Ammonia (R00220, EC 4.3.1.19). Catalysed by threonine dehydratase: 107779958, 107789605, 107804602, 107815334, 107818180.
  Formate => CO2. Formate + NAD+ <=> H+ + CO2 + NADH (R00519, EC 1.17.1.9). Catalysed by formate dehydrogenase: 107786807, 107827290.
  D-Gluconic acid => 6-Phospho-D-gluconate. ATP + D-Gluconic acid <=> ADP + 6-Phospho-D-gluconate (R01737, EC 2.7.1.12). Catalysed by gluconokinase: 107770891, 107796107.
  Formaldehyde => Formate. S-Formylglutathione + H2O <=> Formate + Glutathione (R00527, EC 3.1.2.12). Catalysed by S-formylglutathione hydrolase: 107764314, 107776428, 107783972.
  Formaldehyde => Formate. S-(Hydroxymethyl)glutathione + NAD+ <=> S-Formylglutathione + NADH + H+ (R06983, EC 1.1.1.284). Catalysed by S-(hydroxymethyl)glutathione dehydrogenase / alcohol dehydrogenase: 107777450, 107788903, 107791841, 107795210, 107796670, 107800476, 107812182, 107829745.
  Formamide => Formate + Ammonia. Formamide + H2O <=> Formate + Ammonia (R00524, EC 3.5.1.49). Catalysed by formamidase: 107781569, 107798323.

Modules complete in this genome:
  Serine biosynthesis, glycerate-3P => serine (M00020)
  Cysteine biosynthesis, serine => cysteine (M00021)
  Citrate cycle, first carbon oxidation, oxaloacetate => 2-oxoglutarate (M00010)
  Citrate cycle, second carbon oxidation, 2-oxoglutarate => oxaloacetate (M00011)
  Glyoxylate cycle (M00012)
  Glycolysis, core module involving three-carbon compounds (M00002)
  Pentose phosphate pathway (Pentose phosphate cycle) (M00004)
  PRPP biosynthesis, ribose-5P => PRPP (M00005)
  Pentose phosphate pathway, oxidative phase, glucose-6P => ribulose-5P (M00006)
  Glycolysis (Embden-Meyerhof pathway), glucose => pyruvate (M00001)
  Pentose phosphate pathway, non-oxidative phase, fructose-6P => ribose-5P (M00007)
  Citrate cycle (TCA cycle, Krebs cycle) (M00009)
  C4-dicarboxylic acid cycle, phosphoenolpyruvate carboxykinase type (M00170)
  C4-dicarboxylic acid cycle, NAD - malic enzyme type (M00171)
  C4-dicarboxylic acid cycle, NADP - malic enzyme type (M00172)
  Glycine cleavage system (M00621)
  Photorespiration (M00532)
  CAM (Crassulacean acid metabolism), dark (M00168)
  Pyruvate oxidation, pyruvate => acetyl-CoA (M00307)
  Reductive pentose phosphate cycle (Calvin cycle) (M00165)
  CAM (Crassulacean acid metabolism), light (M00169)
